Cardiolipin Biosynthesis CL(18:0/18:1(9Z)/18:1(11Z)/22:6(4Z,7Z,10Z,13Z,16Z,19Z)) (SMP0093641, PW094662)

Organism: Rattus norvegicus
Category: Metabolite Pathway / Metabolic

Summary
Cardiolipin (CL) is an important component of the inner mitochondrial membrane where it constitutes about 20% of the total lipid composition. It is essential for the optimal function of numerous enzymes that are involved in mitochondrial energy metabolism (Wikipedia). Cardiolipin biosynthesis occurs mainly in the mitochondria, but there also exists an alternative synthesis route for CDP-diacylglycerol that takes place in the endoplasmic reticulum. This second route may supplement this pathway. All membrane-localized enzymes are coloured dark green in the image. First, dihydroxyacetone phosphate (or glycerone phosphate) from glycolysis is used by the cytosolic enzyme glycerol-3-phosphate dehydrogenase [NAD(+)] to synthesize sn-glycerol 3-phosphate. Second, the mitochondrial outer membrane enzyme glycerol-3-phosphate acyltransferase esterifies an acyl-group to the sn-1 position of sn-glycerol 3-phosphate to form 1-acyl-sn-glycerol 3-phosphate (lysophosphatidic acid or LPA). Third, the enzyme 1-acyl-sn-glycerol-3-phosphate acyltransferase converts LPA into phosphatidic acid (PA or 1,2-diacyl-sn-glycerol 3-phosphate) by esterifying an acyl-group to the sn-2 position of the glycerol backbone. PA is then transferred to the inner mitochondrial membrane to continue cardiolipin synthesis. Fourth, magnesium-dependent phosphatidate cytidylyltransferase catalyzes the conversion of PA into CDP-diacylglycerol. Fifth, CDP-diacylglycerol--glycerol-3-phosphate 3-phosphatidyltransferase synthesizes phosphatidylglycerophosphate (PGP). Sixth, phosphatidylglycerophosphatase and protein-tyrosine phosphatase dephosphorylates PGP to form phosphatidylglycerol (PG). Last, cardiolipin synthase catalyzes the synthesis of cardiolipin by transferring a phosphatidyl group from a second CDP-diacylglycerol to PG. It requires a divalent metal cation cofactor.

Reactions and transport
1. NADH + Dihydroxyacetone phosphate + Hydrogen Ion => NAD + Glycerol 3-phosphate; enzyme: Glycerol-3-phosphate dehydrogenase [NAD(+)], cytoplasmic (Gpd1l)
2. Stearoyl-CoA + Glycerol 3-phosphate => Coenzyme A + LPA(18:0/0:0); enzyme: Glycerol-3-phosphate acyltransferase 2, mitochondrial (Gpat2)
3. LPA(18:0/0:0) + Oleoyl-CoA => Coenzyme A + PA(18:0/18:1(9Z)); enzyme: 1-acylglycerol-3-phosphate O-acyltransferase 1
4. Transport: PA(18:0/18:1(9Z)) [Mitochondrial Outer Membrane] => PA(18:0/18:1(9Z)) [Mitochondrial Inner Membrane]
5. Cytidine triphosphate + PA(18:0/18:1(9Z)) => CDP-DG(18:0/18:1(9Z)) + Pyrophosphate; enzyme: Phosphatidate cytidylyltransferase (Cds2); EC 2.7.7.41
6. CDP-DG(18:0/18:1(9Z)) + Glycerol 3-phosphate => Cytidine monophosphate + PGP(18:0/18:1(9Z)); enzyme: CDP-diacylglycerol--glycerol-3-phosphate 3-phosphatidyltransferase (Pgs1); EC 2.7.8.5
7. Water + PGP(18:0/18:1(9Z)) => PG(18:0/18:1(9Z)) + Phosphate; enzyme: Phosphatidylglycerophosphatase and protein-tyrosine phosphatase 1 (Ptpmt1)
8. PG(18:0/18:1(9Z)) + CDP-DG(18:1(11Z)/22:6(4Z,7Z,10Z,13Z,16Z,19Z)) => Cytidine monophosphate + CL(18:0/18:1(9Z)/18:1(11Z)/22:6(4Z,7Z,10Z,13Z,16Z,19Z)); enzyme: Cardiolipin synthase (CMP-forming) (Crls1)

Linked pathways
Glycolysis via Dihydroxyacetone phosphate

Proteins
Phosphatidate cytidylyltransferase (Cds2, G3V8W2); Phosphatidylglycerophosphatase and protein-tyrosine phosphatase 1 (Ptpmt1, G3V7B6); CDP-diacylglycerol--glycerol-3-phosphate 3-phosphatidyltransferase (Pgs1, D4A5W8); Cardiolipin synthase (CMP-forming) (Crls1, Q5U2V5); Glycerol-3-phosphate dehydrogenase [NAD(+)] (Gpd1l, D3ZAP9); Glycerol-3-phosphate acyltransferase 2, mitochondrial (Gpat2, D3ZI76); 1-acylglycerol-3-phosphate O-acyltransferase 1

Metabolites
CDP-DG(18:0/18:1(9Z)); CDP-DG(18:1(11Z)/22:6(4Z,7Z,10Z,13Z,16Z,19Z)); CL(18:0/18:1(9Z)/18:1(11Z)/22:6(4Z,7Z,10Z,13Z,16Z,19Z)); Coenzyme A; Cytidine monophosphate; Cytidine triphosphate; Dihydroxyacetone phosphate; Glycerol 3-phosphate; Hydrogen Ion; LPA(18:0/0:0); NAD; NADH; Oleoyl-CoA; PA(18:0/18:1(9Z)); PG(18:0/18:1(9Z)); PGP(18:0/18:1(9Z)); Phosphate; Pyrophosphate; Stearoyl-CoA; Water

References
PMID 15057822, PMID 22673903, PMID 15489334, PMID 15632090